# Cardiolipin Biosynthesis CL(10:0/i-13:0/i-14:0/18:0) (SMP0180891, PW182583)

Organism: Homo sapiens
Category: Metabolic

## Summary
Cardiolipin (CL) is an important component of the inner mitochondrial membrane where it constitutes about 20% of the total lipid composition. It is essential for the optimal function of numerous enzymes that are involved in mitochondrial energy metabolism (Wikipedia). Cardiolipin biosynthesis occurs mainly in the mitochondria, but there also exists an alternative synthesis route for CDP-diacylglycerol that takes place in the endoplasmic reticulum. This second route may supplement this pathway. All membrane-localized enzymes are coloured dark green in the image. First, dihydroxyacetone phosphate (or glycerone phosphate) from glycolysis is used by the cytosolic enzyme glycerol-3-phosphate dehydrogenase [NAD(+)] to synthesize sn-glycerol 3-phosphate. Second, the mitochondrial outer membrane enzyme glycerol-3-phosphate acyltransferase esterifies an acyl-group to the sn-1 position of sn-glycerol 3-phosphate to form 1-acyl-sn-glycerol 3-phosphate (lysophosphatidic acid or LPA). Third, the enzyme 1-acyl-sn-glycerol-3-phosphate acyltransferase converts LPA into phosphatidic acid (PA or 1,2-diacyl-sn-glycerol 3-phosphate) by esterifying an acyl-group to the sn-2 position of the glycerol backbone. PA is then transferred to the inner mitochondrial membrane to continue cardiolipin synthesis. Fourth, magnesium-dependent phosphatidate cytidylyltransferase catalyzes the conversion of PA into CDP-diacylglycerol. Fifth, CDP-diacylglycerol--glycerol-3-phosphate 3-phosphatidyltransferase synthesizes phosphatidylglycerophosphate (PGP). Sixth, phosphatidylglycerophosphatase and protein-tyrosine phosphatase dephosphorylates PGP to form phosphatidylglycerol (PG). Last, cardiolipin synthase catalyzes the synthesis of cardiolipin by transferring a phosphatidyl group from a second CDP-diacylglycerol to PG. It requires a divalent metal cation cofactor.

## Reactions among these elements
1. Dihydroxyacetone phosphate + NADH => Glycerol 3-phosphate + NAD; enzyme: Glycerol-3-phosphate dehydrogenase [NAD(+)], cytoplasmic (GPD1)
2. Decanoyl-CoA + Glycerol 3-phosphate => Coenzyme A + LysoPA(10:0/0:0); enzyme: Glycerol-3-phosphate acyltransferase (GPAM), glycerol-3-phosphate acyltransferase
3. LysoPA(10:0/0:0) + Isotridecanoyl-CoA => Coenzyme A + PA(10:0/i-13:0); enzyme: 1-Acyl-sn-glycerol-3-phosphate acyltransferase epsilon

## Proteins
Glycerol-3-phosphate dehydrogenase [NAD(+)], cytoplasmic (GPD1, P21695); 1-Acyl-sn-glycerol-3-phosphate acyltransferase epsilon (AGPAT5, Q9NUQ2); Phosphatidate cytidylyltransferase 2 (CDS2, O95674); CDP-diacylglycerol--glycerol-3-phosphate 3-phosphatidyltransferase, mitochondrial (PGS1, Q32NB8); Phosphatidylglycerophosphatase and protein-tyrosine phosphatase 1 (PTPMT1, Q8WUK0); Cardiolipin synthase (CRLS1, Q9UJA2); Glycerol-3-phosphate acyltransferase

## Genes in the diagram
GPAM

## Metabolites
Coenzyme A; Cytidine monophosphate; Cytidine triphosphate; Decanoyl-CoA; Dihydroxyacetone phosphate; Glycerol 3-phosphate; Hydrogen Ion; Isotridecanoyl-CoA; LysoPA(10:0/0:0); NAD; NADH; PA(10:0/i-13:0); PG(16:0/16:0); Phosphate; Pyrophosphate; Water

## References
PMID 16678169, PMID 21173190, PMID 22409430, PMID 18238778, PMID 24549054, PMID 7772607, PMID 14702039, PMID 17974005